Model Exported from COBRA Toolbox (emilpaulitz/PCM): MetaCyc:chorismate biosynthesis from 3-dehydroquinate
Organism: Arabidopsis thaliana
5 reactions and 3 genes.

reaction | equation | compartment | EC | gene rule | PMID
R03084: 3-dehydroquinate hydro-lyase | 3-Dehydroquinate ⇌ H2O, water + 3-Dehydroshikimate | chloroplast | 4.2.1.10 | - | -
R02413: shikimate:NADP+ 3-oxidoreductase | Nicotinamide adenine dinucleotide phosphate - reduced + H+, proton + 3-Dehydroshikimate → Nicotinamide adenine dinucleotide phosphate + Shikimate | chloroplast | 1.1.1.25, 1.1.1.282 | - | -
SAK_h: SA kinase | Adenosine 5-triphosphate + Shikimate → Adenosine 5-diphosphate + H+, proton + Shikimate 3-phosphate | chloroplast | 2.7.1.71 | - | -
R03460: phosphoenolpyruvate:3-phosphoshikimate 5-O-(1-carboxyvinyl)-transferase | Phosphoenolpyruvate + Shikimate 3-phosphate ⇌ Orthophosphate + 5-Enolpyruvyl-shikimate-3-phosphate | chloroplast | 2.5.1.19 | LOC11419944 | -
R01714: 5-O-(1-Carboxyvinyl)-3-phosphoshikimate phosphate-lyase (chorismate-forming) | 5-Enolpyruvyl-shikimate-3-phosphate → Orthophosphate + Chorismate | chloroplast | 4.2.3.5 | LOC11417820 or lcl_NC_053042.1_prot_XP_003591924.2_4793 | -